# Cardiolipin Biosynthesis CL(i-15:0/i-20:0/21:0/23:0) (PW615594)

Organism: Bos taurus
Category: Metabolic
Propagated by homology from PW502302

## Reactions among these elements
1. Dihydroxyacetone phosphate + NADH => Glycerol 3-phosphate + NAD; catalysed by Glycerol-3-phosphate dehydrogenase [NAD(+)], cytoplasmic (GPD1)
2. Isopentadecanoyl-CoA + Glycerol 3-phosphate => Coenzyme A + LysoPA(i-15:0/0:0); catalysed by Glycerol-3-phosphate acyltransferase

## Proteins
Glycerol-3-phosphate dehydrogenase [NAD(+)], cytoplasmic (GPD1, Q5EA88); Glycerol-3-phosphate dehydrogenase [NAD(+)], cytoplasmic (GPD1, Q2HJE6); Phosphatidate cytidylyltransferase 2 (CDS2, A0JNC1); CDP-diacylglycerol--glycerol-3-phosphate 3-phosphatidyltransferase, mitochondrial (PGS1, Q2KJ28); Glycerol-3-phosphate acyltransferase; 1-Acyl-sn-glycerol-3-phosphate acyltransferase epsilon; Phosphatidylglycerophosphatase and protein-tyrosine phosphatase 1; Cardiolipin synthase

## Genes in the diagram
GPAM, AGPAT4, PTPMT1, CRLS1

## Metabolites
CDP-DG(i-15:0/i-20:0); Coenzyme A; Cytidine monophosphate; Cytidine triphosphate; Dihydroxyacetone phosphate; Glycerol 3-phosphate; Hydrogen Ion; Isoeicosanoyl-CoA; Isopentadecanoyl-CoA; LysoPA(i-15:0/0:0); NAD; NADH; PG(16:0/16:0); Phosphate; Pyrophosphate; Water

## Description
Cardiolipin (CL) is an important component of the inner mitochondrial membrane where it constitutes about 20% of the total lipid composition. It is essential for the optimal function of numerous enzymes that are involved in mitochondrial energy metabolism (Wikipedia). Cardiolipin biosynthesis occurs mainly in the mitochondria, but there also exists an alternative synthesis route for CDP-diacylglycerol that takes place in the endoplasmic reticulum. This second route may supplement this pathway. All membrane-localized enzymes are coloured dark green in the image. First, dihydroxyacetone phosphate (or glycerone phosphate) from glycolysis is used by the cytosolic enzyme glycerol-3-phosphate dehydrogenase [NAD(+)] to synthesize sn-glycerol 3-phosphate. Second, the mitochondrial outer membrane enzyme glycerol-3-phosphate acyltransferase esterifies an acyl-group to the sn-1 position of sn-glycerol 3-phosphate to form 1-acyl-sn-glycerol 3-phosphate (lysophosphatidic acid or LPA). Third, the enzyme 1-acyl-sn-glycerol-3-phosphate acyltransferase converts LPA into phosphatidic acid (PA or 1,2-diacyl-sn-glycerol 3-phosphate) by esterifying an acyl-group to the sn-2 position of the glycerol backbone. PA is then transferred to the inner mitochondrial membrane to continue cardiolipin synthesis. Fourth, magnesium-dependent phosphatidate cytidylyltransferase catalyzes the conversion of PA into CDP-diacylglycerol. Fifth, CDP-diacylglycerol--glycerol-3-phosphate 3-phosphatidyltransferase synthesizes phosphatidylglycerophosphate (PGP). Sixth, phosphatidylglycerophosphatase and protein-tyrosine phosphatase dephosphorylates PGP to form phosphatidylglycerol (PG). Last, cardiolipin synthase catalyzes the synthesis of cardiolipin by transferring a phosphatidyl group from a second CDP-diacylglycerol to PG. It requires a divalent metal cation cofactor.